Pathway: Novobiocin biosynthesis - Bacillus sp. RZ2MS9
KEGG pathway bacr00401
Organism: Bacillus sp. RZ2MS9 (Prokaryotes > Bacteria > Bacilli > Bacillus)
Genes are placed on KEGG's reference pathway by orthology. The organism may not use every step.
Only part of this genome's gene assignments is listed here.
Class: Metabolism > Biosynthesis of other secondary metabolites

## Reactions
* L-Tyrosine <=> 3-(4-Hydroxyphenyl)pyruvate. L-Tyrosine + 2-Oxoglutarate <=> 3-(4-Hydroxyphenyl)pyruvate + L-Glutamate (R00734, EC 2.6.1.1). Catalysed by aspartate aminotransferase: aspB (BHV55_08130).
